One subsystem of AGORA2 Helicobacter pylori Hp A 17, a genome-scale metabolic model of Helicobacter pylori Hp A 17, version 2.01: 4 reactions and 5 genes.
Reactions are grouped by the subsystem they have in other AGORA2 strains.

1. Retinol Dehydrogenase (All-Trans), EC 1.1.1.1, 1.1.1.105
   NAD+ + All-trans-Retinol <=> H+ + NADH + All-trans-Retinal  (cytoplasm)
   Genes: AYS14_RS07140 or AYS14_RS05715
   Rhea 21287; KEGG R02124; MetaNetX MNXR103439

2. Retinol Isomerase (11-Cis), EC 5.2.1.7
   All-trans-Retinol <=> 11-cis-retinol  (cytoplasm)
   Genes: WP_000161088.1
   MetaNetX MNXR104002

3. Long-Chain-Alcohol O-Fatty-Acyltransferase, EC 2.3.1.75, 2.3.1.76, 2.3.1.135
   Palmitoyl-CoA (n-C16:0CoA) + 11-cis-retinol <=> 11-Cis-Retinyl-Palmitate + CoA  (cytoplasm)
   Genes: AYS14_RS04705 or WP_001191502.1
   KEGG R08381

4. Acyl-CoA:retinol O-acyltransferase
   Acyl coenzyme A + All-trans-Retinol <=> Retinyl Ester + CoA + H+  (cytoplasm)
   Genes: WP_001191502.1 or AYS14_RS04705

Genes: AYS14_RS04705, WP_001191502.1, AYS14_RS07140, AYS14_RS05715, WP_000161088.1

Subsystem: Vitamin A metabolism